# De Novo Triacylglycerol Biosynthesis TG(14:0/18:4(6Z,9Z,12Z,15Z)/16:1(9Z)) (SMP0016796, PW017671)

Organism: Homo sapiens
Category: Metabolic

## Summary
A triglyceride (TG, triacylglycerol, TAG, or triacylglyceride) is an ester derived from glycerol and three fatty acids. Triglycerides are the main constituents of body fat in humans and other animals, as well as vegetable fat. They are also present in the blood to enable the bidirectional transference of adipose fat and blood glucose from the liver, and are a major component of human skin oils. (Wikipedia) De novo biosynthesis of triglycerides is also known as the phosphatidic acid pathway, and it is mainly associated with the liver and adipose tissue. All membrane-localized enzymes are coloured dark green in the image. First, dihydroxyacetone phosphate (or glycerone phosphate) from glycolysis is used by the cytosolic enzyme glycerol-3-phosphate dehydrogenase [NAD(+)] to synthesize sn-glycerol 3-phosphate. Second, the mitochondrial outer membrane enzyme glycerol-3-phosphate acyltransferase esterifies an acyl-group to the sn-1 position of sn-glycerol 3-phosphate to form 1-acyl-sn-glycerol 3-phosphate (lysophosphatidic acid or LPA). The next three steps are localized to the endoplasmic reticulum membrane. The enzyme 1-acyl-sn-glycerol-3-phosphate acyltransferase converts LPA into phosphatidic acid (1,2-diacyl-sn-glycerol 3-phosphate) by esterifying an acyl-group to the sn-2 position of the glycerol backbone. Next, magnesium-dependent phosphatidate phosphatase catalyzes the conversion of phosphatidic acid into diacylglycerol. Last, the enzyme diacylglycerol O-acyltransferase synthesizes triacylglycerol from diacylglycerol and a fatty acyl-CoA.

## Proteins
Glycerol-3-phosphate acyltransferase 1, mitochondrial (GPAM, Q9HCL2); Glycerol-3-phosphate dehydrogenase [NAD(+)], cytoplasmic (GPD1, P21695); 1-acyl-sn-glycerol-3-phosphate acyltransferase alpha (AGPAT1, Q99943); Diacylglycerol O-acyltransferase 1 (DGAT1, O75907); Phosphatidate phosphatase LPIN1 (LPIN1, Q14693)

## Metabolites
Coenzyme A; DG(14:0/18:4(6Z,9Z,12Z,15Z)/0:0); Dihydroxyacetone phosphate; Glycerol 3-phosphate; Hydrogen Ion; LPA(14:0/0:0); NAD; NADH; PA(14:0/18:4(6Z,9Z,12Z,15Z)); Palmitoleyl-CoA; Phosphate; Stearidonoyl-CoA; TG(14:0/18:4(6Z,9Z,12Z,15Z)/16:1(9Z)); Tetradecanoyl-CoA; Water

## Reactions and transport
1. NADH + Dihydroxyacetone phosphate + Hydrogen Ion => NAD + Glycerol 3-phosphate; catalysed by Glycerol-3-phosphate dehydrogenase [NAD(+)], cytoplasmic (GPD1)
2. Tetradecanoyl-CoA + Glycerol 3-phosphate => Coenzyme A + LPA(14:0/0:0); catalysed by Glycerol-3-phosphate acyltransferase 1, mitochondrial (GPAM)
3. LPA(14:0/0:0) + Stearidonoyl-CoA => Coenzyme A + PA(14:0/18:4(6Z,9Z,12Z,15Z)); catalysed by 1-acyl-sn-glycerol-3-phosphate acyltransferase alpha (AGPAT1)
4. PA(14:0/18:4(6Z,9Z,12Z,15Z)) + Water => Phosphate + DG(14:0/18:4(6Z,9Z,12Z,15Z)/0:0); catalysed by Phosphatidate phosphatase LPIN1 (LPIN1)
5. Palmitoleyl-CoA + DG(14:0/18:4(6Z,9Z,12Z,15Z)/0:0) => Coenzyme A + TG(14:0/18:4(6Z,9Z,12Z,15Z)/16:1(9Z)); catalysed by Diacylglycerol O-acyltransferase 1 (DGAT1)

## Linked pathways
Glycolysis via Dihydroxyacetone phosphate

## References
PMID 18238778, PMID 21873652, PMID 16214399, PMID 8944226, PMID 24549054, PMID 7772607, PMID 14702039, PMID 17974005